EMBL GEMs Acidovorax caeni R 24608: Folate Metabolism
Organism: Acidovorax caeni R 24608
11 reactions and 9 genes.
The model file names no subsystems; reactions are grouped by the subsystem or pathway that their identifiers have in BiGG, VMH, KEGG or MetaCyc, so a group may be only a fragment of its pathway.

1. Folate reductase, EC 1.5.1.3
   Nicotinamide adenine dinucleotide phosphate - reduced + Folate => 7,8-Dihydrofolate + Nicotinamide adenine dinucleotide phosphate  (cytosol)
   Genes: WP_054257822.1

2. Glycolaldehyde dehydrogenase, EC 1.2.1.21
   Glycolaldehyde + H2O + Nicotinamide adenine dinucleotide => Glycolate + 2 H+ + Nicotinamide adenine dinucleotide - reduced  (cytosol)

3. 2-amino-4-hydroxy-6-hydroxymethyldihydropteridine diphosphokinase
   ATP + 2 Amino 4 hydroxy 6 hydroxymethyl 7 8 dihydropteridine => AMP + H+ + 2 Amino 4 hydroxy 6 hydroxymethyl 7 8 dihydropteridine diphosphate  (cytosol)
   Genes: WP_054257136.1

4. Dihydropteroate synthase, EC 2.5.1.15
   4-Aminobenzoate + 2 Amino 4 hydroxy 6 hydroxymethyl 7 8 dihydropteridine diphosphate => Dihydropteroate + Diphosphate  (cytosol)
   Genes: WP_054255329.1 or WP_054257136.1

5. Methylenetetrahydrofolate dehydrogenase (NADP), EC 1.5.1.5
   5,10-Methylenetetrahydrofolate + Nicotinamide adenine dinucleotide phosphate <=> 5,10-Methenyltetrahydrofolate + Nicotinamide adenine dinucleotide phosphate - reduced  (cytosol)
   Genes: WP_054257827.1

6. Methenyltetrahydrofolate cyclohydrolase, EC 3.5.4.9
   H2O + 5,10-Methenyltetrahydrofolate <=> 10-Formyltetrahydrofolate + H+  (cytosol)
   Genes: WP_054257827.1

7. Formyltetrahydrofolate deformylase, EC 3.5.1.10
   10-Formyltetrahydrofolate + H2O => Formate + H+ + 5,6,7,8-Tetrahydrofolate  (cytosol)
   Genes: WP_054256337.1

8. Tetrahydrofolate aminomethyltransferase, EC 2.1.2.10
   H2O + 5,10-Methenyltetrahydrofolate => 5-Formyltetrahydrofolate + H+  (cytosol)
   Genes: WP_054257268.1

9. Aminomethyltransferase, EC 2.1.2.10
   5-Formyltetrahydrofolate + H+ => H2O + 5,10-Methenyltetrahydrofolate  (cytosol)
   Genes: WP_054257921.1

10. Methylenetetrahydrofolate dehydrogenase  NAD, EC 1.5.1.15
   5,10-Methylenetetrahydrofolate + Nicotinamide adenine dinucleotide => 5,10-Methenyltetrahydrofolate + Nicotinamide adenine dinucleotide - reduced  (cytosol)
   Genes: WP_054256614.1

11. 5 10 methylenetetrahydrofolatereductase  NADPH, EC 1.5.1.20
   2 H+ + 5,10-Methylenetetrahydrofolate + Nicotinamide adenine dinucleotide phosphate - reduced => 5-Methyltetrahydrofolate + Nicotinamide adenine dinucleotide phosphate  (cytosol)
   Genes: WP_054256879.1

Genes: WP_054255329.1, WP_054257136.1, WP_054257822.1, WP_054257921.1, WP_054256337.1, WP_054257827.1, WP_054256614.1, WP_054256879.1, WP_054257268.1